One subsystem of AGORA2 Escherichia coli DEC3F, a genome-scale metabolic model of Escherichia coli DEC3F, version 2.01: 4 reactions and 5 genes.

1. Dimethylallyltranstransferase, EC 2.5.1.1
   Dimethylallyl diphosphate + Isopentenyl diphosphate → Geranyl diphosphate + Diphosphate  (cytosol)
   Genes: unknown genes and (BC72_RS05040 or WP_001047341.1) and (WP_000347215.1 or BC72_RS20965)
   Rhea 22411; KEGG R01658; MetaNetX MNXR97512

2. Geranyltranstransferase, EC 2.5.1.10
   Geranyl diphosphate + Isopentenyl diphosphate → Farnesyl diphosphate + Diphosphate  (cytosol)
   Genes: ((BC72_RS05040 or WP_001047341.1) and (BC72_RS20965 or WP_000347215.1) and unknown genes or (WP_000347215.1 or BC72_RS20965)
   Rhea 19364; KEGG R02003; MetaNetX MNXR99634

3. Farnesyltranstransferase, EC 2.5.1.29
   Farnesyl diphosphate + Isopentenyl diphosphate → 2-trans,6-trans,10-trans-geranylgeranyl diphosphate(3-) + Diphosphate  (cytosol)
   Genes: BC72_RS05040 or WP_001047341.1
   MetaNetX MNXR55435

4. Farnesyltranstransferase (Trans, Trans, Cis-Geranylgeranyl Diphosphate-Generating), EC 2.5.1.-
   Farnesyl diphosphate + Isopentenyl diphosphate → Diphosphate + trans,trans,cis-Geranylgeranyl diphosphate  (cytosol)
   Genes: BC72_RS22080
   MetaNetX MNXR99666

Subsystem: Cholesterol metabolism